One subsystem of Path2Models BMID000000140335, a genome-scale metabolic model of Prochlorococcus marinus (strain SARG / CCMP1375 / SS120): 3 reactions and 1 gene.
The model assigns no subsystems; reactions are grouped by the KEGG pathway of their KEGG reaction, so a group may be only a fragment of its pathway. Arrows are two-way because the pipeline did not curate directions.

- 3-methyl-2-oxobutanoate + L-glutamate <=> L-valine zwitterion + 2-oxoglutarate in the intracellular. L-Valine:2-oxoglutarate aminotransferase (EC 2.6.1.42, 2.6.1.6), encoded by Pro0958.
- 2-oxoglutarate + L-isoleucine zwitterion <=> (S)-3-methyl-2-oxovalerate + L-glutamate in the intracellular. L-Isoleucine:2-oxoglutarate aminotransferase (EC 2.6.1.42, 2.6.1.67), encoded by Pro0958.
- 4-methyl-2-oxopentanoate + L-glutamate <=> L-leucine zwitterion + 2-oxoglutarate in the intracellular. L-Leucine:2-oxoglutarate aminotransferase (EC 2.6.1.42, 2.6.1.6, 2.6.1.67), encoded by Pro0958.

Subsystem: Glucosinolate biosynthesis